EColiCore2 (ECC2) (klamt-lab/CommModelPy): Transport (part 4 of 9)
Organism: an organism or community that the file does not name
1269 reactions.
The model file names no subsystems; reactions are grouped by the subsystem or pathway that their identifiers have in BiGG, VMH, KEGG or MetaCyc, so a group may be only a fragment of its pathway.

427. Exchange for 3c4mop_c_ecoli1 from single species ecoli1 to exchange compartment (EXCHG_ecoli1_3c4mop_c_to_3c4mop)
   3-Carboxy-4-methyl-2-oxopentanoate [internal_Species] => Exchange compartment metabolite 3c4mop [exchange] Closed in the default model.

428. Exchange for dtbt_c_ecoli1 from single species ecoli1 to exchange compartment (EXCHG_ecoli1_dtbt_c_to_dtbt)
   Dethiobiotin [internal_Species] => Exchange compartment metabolite dtbt [exchange] Closed in the default model.

429. Exchange for dpcoa_c_ecoli1 from single species ecoli1 to exchange compartment (EXCHG_ecoli1_dpcoa_c_to_dpcoa)
   Dephospho-CoA [internal_Species] => Exchange compartment metabolite dpcoa [exchange] Closed in the default model.

430. Exchange for acg5sa_c_ecoli2 from single species ecoli2 to exchange compartment (EXCHG_ecoli2_acg5sa_c_to_acg5sa)
   N-Acetyl-L-glutamate5-semialdehyde [internal_Species] => Exchange compartment metabolite acg5sa [exchange] Closed in the default model.

431. Exchange for frdp_c_ecoli2 from single species ecoli2 to exchange compartment (EXCHG_ecoli2_frdp_c_to_frdp)
   Farnesyldiphosphate [internal_Species] => Exchange compartment metabolite frdp [exchange] Closed in the default model.

432. Exchange for fe2_p_ecoli2 from single species ecoli2 to exchange compartment (EXCHG_ecoli2_fe2_p_to_fe2)
   Exchange compartment metabolite fe2 [exchange] => Fe2+ [internal_Species]

433. Exchange for ipdp_c_ecoli2 from single species ecoli2 to exchange compartment (EXCHG_ecoli2_ipdp_c_to_ipdp)
   Isopentenyldiphosphate [internal_Species] => Exchange compartment metabolite ipdp [exchange] Closed in the default model.

434. Exchange for malcoa_c_ecoli2 from single species ecoli2 to exchange compartment (EXCHG_ecoli2_malcoa_c_to_malcoa)
   Malonyl-CoA [internal_Species] => Exchange compartment metabolite malcoa [exchange] Closed in the default model.

435. Exchange for moco_c_ecoli2 from single species ecoli2 to exchange compartment (EXCHG_ecoli2_moco_c_to_moco)
   molybdenumcofactor [internal_Species] => Exchange compartment metabolite moco [exchange] Closed in the default model.

436. Exchange for cobalt2_p_ecoli2 from single species ecoli2 to exchange compartment (EXCHG_ecoli2_cobalt2_p_to_cobalt2)
   Co2+ [internal_Species] => Exchange compartment metabolite cobalt2 [exchange] Closed in the default model.

437. Exchange for pmeACP_c_ecoli2 from single species ecoli2 to exchange compartment (EXCHG_ecoli2_pmeACP_c_to_pmeACP)
   Pimeloyl-[acyl-carrierprotein]methylester [internal_Species] => Exchange compartment metabolite pmeACP [exchange] Closed in the default model.

438. Exchange for f6p_c_ecoli2 from single species ecoli2 to exchange compartment (EXCHG_ecoli2_f6p_c_to_f6p)
   D-Fructose6-phosphate [internal_Species] => Exchange compartment metabolite f6p [exchange] Closed in the default model.

439. Exchange for gdp_c_ecoli2 from single species ecoli2 to exchange compartment (EXCHG_ecoli2_gdp_c_to_gdp)
   GDP [internal_Species] => Exchange compartment metabolite gdp [exchange] Closed in the default model.

440. Exchange for grxox_c_ecoli2 from single species ecoli2 to exchange compartment (EXCHG_ecoli2_grxox_c_to_grxox)
   glutaredoxin(oxidized) [internal_Species] => Exchange compartment metabolite grxox [exchange] Closed in the default model.

441. Exchange for oc2coa_c_ecoli2 from single species ecoli2 to exchange compartment (EXCHG_ecoli2_oc2coa_c_to_oc2coa)
   trans-Oct-2-enoyl-CoA [internal_Species] => Exchange compartment metabolite oc2coa [exchange] Closed in the default model.

442. Exchange for hom__L_c_ecoli2 from single species ecoli2 to exchange compartment (EXCHG_ecoli2_hom__L_c_to_hom__L)
   L-Homoserine [internal_Species] => Exchange compartment metabolite hom__L [exchange] Closed in the default model.

443. Exchange for 4fe4s_c_ecoli2 from single species ecoli2 to exchange compartment (EXCHG_ecoli2_4fe4s_c_to_4fe4s)
   [4Fe-4S]iron-sulfurcluster [internal_Species] => Exchange compartment metabolite 4fe4s [exchange] Closed in the default model.

444. Exchange for dhf_c_ecoli2 from single species ecoli2 to exchange compartment (EXCHG_ecoli2_dhf_c_to_dhf)
   7,8-Dihydrofolate [internal_Species] => Exchange compartment metabolite dhf [exchange] Closed in the default model.

445. Exchange for 4abz_c_ecoli2 from single species ecoli2 to exchange compartment (EXCHG_ecoli2_4abz_c_to_4abz)
   4-Aminobenzoate [internal_Species] => Exchange compartment metabolite 4abz [exchange] Closed in the default model.

446. Exchange for moadcoo_c_ecoli2 from single species ecoli2 to exchange compartment (EXCHG_ecoli2_moadcoo_c_to_moadcoo)
   MoaDProteinwithcarboxylate [internal_Species] => Exchange compartment metabolite moadcoo [exchange] Closed in the default model.

447. Exchange for 2ippm_c_ecoli2 from single species ecoli2 to exchange compartment (EXCHG_ecoli2_2ippm_c_to_2ippm)
   2-Isopropylmaleate [internal_Species] => Exchange compartment metabolite 2ippm [exchange] Closed in the default model.

448. Exchange for dhap_c_ecoli2 from single species ecoli2 to exchange compartment (EXCHG_ecoli2_dhap_c_to_dhap)
   Dihydroxyacetonephosphate [internal_Species] => Exchange compartment metabolite dhap [exchange] Closed in the default model.

449. Exchange for btn_c_ecoli2 from single species ecoli2 to exchange compartment (EXCHG_ecoli2_btn_c_to_btn)
   Biotin [internal_Species] => Exchange compartment metabolite btn [exchange] Closed in the default model.

450. Exchange for 23dhmb_c_ecoli2 from single species ecoli2 to exchange compartment (EXCHG_ecoli2_23dhmb_c_to_23dhmb)
   (R)-2,3-Dihydroxy-3-methylbutanoate [internal_Species] => Exchange compartment metabolite 23dhmb [exchange] Closed in the default model.

451. Exchange for cl_p_ecoli2 from single species ecoli2 to exchange compartment (EXCHG_ecoli2_cl_p_to_cl)
   Chloride [internal_Species] => Exchange compartment metabolite cl [exchange] Closed in the default model.

452. Exchange for atp_c_ecoli2 from single species ecoli2 to exchange compartment (EXCHG_ecoli2_atp_c_to_atp)
   ATP [internal_Species] => Exchange compartment metabolite atp [exchange] Closed in the default model.

453. Exchange for pe161_p_ecoli2 from single species ecoli2 to exchange compartment (EXCHG_ecoli2_pe161_p_to_pe161)
   phosphatidylethanolamine(dihexadec-9enoyl,n-C16:1) [internal_Species] => Exchange compartment metabolite pe161 [exchange] Closed in the default model.

454. Exchange for hcys__L_c_ecoli2 from single species ecoli2 to exchange compartment (EXCHG_ecoli2_hcys__L_c_to_hcys__L)
   L-Homocysteine [internal_Species] => Exchange compartment metabolite hcys__L [exchange] Closed in the default model.

455. Exchange for iscu__2fe2s2_c_ecoli2 from single species ecoli2 to exchange compartment (EXCHG_ecoli2_iscu__2fe2s2_c_to_iscu__2fe2s2)
   IscUwithtwobound[2Fe-2S]clusters [internal_Species] => Exchange compartment metabolite iscu__2fe2s2 [exchange] Closed in the default model.

456. Exchange for 3omrsACP_c_ecoli2 from single species ecoli2 to exchange compartment (EXCHG_ecoli2_3omrsACP_c_to_3omrsACP)
   3-Oxotetradecanoyl-[acyl-carrierprotein] [internal_Species] => Exchange compartment metabolite 3omrsACP [exchange] Closed in the default model.

457. Exchange for 26dap__LL_c_ecoli2 from single species ecoli2 to exchange compartment (EXCHG_ecoli2_26dap__LL_c_to_26dap__LL)
   LL-2,6-Diaminoheptanedioate [internal_Species] => Exchange compartment metabolite 26dap__LL [exchange] Closed in the default model.

458. Exchange for g3p_c_ecoli2 from single species ecoli2 to exchange compartment (EXCHG_ecoli2_g3p_c_to_g3p)
   Glyceraldehyde3-phosphate [internal_Species] => Exchange compartment metabolite g3p [exchange] Closed in the default model.

459. Exchange for gmp_c_ecoli2 from single species ecoli2 to exchange compartment (EXCHG_ecoli2_gmp_c_to_gmp)
   GMP [internal_Species] => Exchange compartment metabolite gmp [exchange] Closed in the default model.

460. Exchange for udp_c_ecoli2 from single species ecoli2 to exchange compartment (EXCHG_ecoli2_udp_c_to_udp)
   UDP [internal_Species] => Exchange compartment metabolite udp [exchange] Closed in the default model.

461. Exchange for fprica_c_ecoli2 from single species ecoli2 to exchange compartment (EXCHG_ecoli2_fprica_c_to_fprica)
   5-Formamido-1-(5-phospho-D-ribosyl)imidazole-4-carboxamide [internal_Species] => Exchange compartment metabolite fprica [exchange] Closed in the default model.

462. Exchange for k_p_ecoli2 from single species ecoli2 to exchange compartment (EXCHG_ecoli2_k_p_to_k)
   potassium [internal_Species] => Exchange compartment metabolite k [exchange] Closed in the default model.

463. Exchange for 3htdcoa_c_ecoli2 from single species ecoli2 to exchange compartment (EXCHG_ecoli2_3htdcoa_c_to_3htdcoa)
   (S)-3-Hydroxytetradecanoyl-CoA [internal_Species] => Exchange compartment metabolite 3htdcoa [exchange] Closed in the default model.

464. Exchange for mpt_c_ecoli2 from single species ecoli2 to exchange compartment (EXCHG_ecoli2_mpt_c_to_mpt)
   molybdopterin [internal_Species] => Exchange compartment metabolite mpt [exchange] Closed in the default model.

465. Exchange for ppi_c_ecoli2 from single species ecoli2 to exchange compartment (EXCHG_ecoli2_ppi_c_to_ppi)
   Diphosphate [internal_Species] => Exchange compartment metabolite ppi [exchange] Closed in the default model.

466. Exchange for ddcacoa_c_ecoli2 from single species ecoli2 to exchange compartment (EXCHG_ecoli2_ddcacoa_c_to_ddcacoa)
   Dodecanoyl-CoA(n-C12:0CoA) [internal_Species] => Exchange compartment metabolite ddcacoa [exchange] Closed in the default model.

467. Exchange for kdo_c_ecoli2 from single species ecoli2 to exchange compartment (EXCHG_ecoli2_kdo_c_to_kdo)
   3-Deoxy-D-manno-2-octulosonate [internal_Species] => Exchange compartment metabolite kdo [exchange] Closed in the default model.

468. Exchange for 23dhmp_c_ecoli2 from single species ecoli2 to exchange compartment (EXCHG_ecoli2_23dhmp_c_to_23dhmp)
   (R)-2,3-Dihydroxy-3-methylpentanoate [internal_Species] => Exchange compartment metabolite 23dhmp [exchange] Closed in the default model.

469. Exchange for succ_p_ecoli2 from single species ecoli2 to exchange compartment (EXCHG_ecoli2_succ_p_to_succ)
   Succinate [internal_Species] => Exchange compartment metabolite succ [exchange]

470. Exchange for prbatp_c_ecoli2 from single species ecoli2 to exchange compartment (EXCHG_ecoli2_prbatp_c_to_prbatp)
   1-(5-Phosphoribosyl)-ATP [internal_Species] => Exchange compartment metabolite prbatp [exchange] Closed in the default model.

471. Exchange for dscl_c_ecoli2 from single species ecoli2 to exchange compartment (EXCHG_ecoli2_dscl_c_to_dscl)
   dihydrosirohydrochlorin [internal_Species] => Exchange compartment metabolite dscl [exchange] Closed in the default model.

472. Exchange for moadcosh_c_ecoli2 from single species ecoli2 to exchange compartment (EXCHG_ecoli2_moadcosh_c_to_moadcosh)
   MoaDProteinwiththiocarboxylate [internal_Species] => Exchange compartment metabolite moadcosh [exchange] Closed in the default model.

473. Exchange for icit_c_ecoli2 from single species ecoli2 to exchange compartment (EXCHG_ecoli2_icit_c_to_icit)
   Isocitrate [internal_Species] => Exchange compartment metabolite icit [exchange] Closed in the default model.

474. Exchange for thr__L_c_ecoli2 from single species ecoli2 to exchange compartment (EXCHG_ecoli2_thr__L_c_to_thr__L)
   L-Threonine [internal_Species] => Exchange compartment metabolite thr__L [exchange] Closed in the default model.

475. Exchange for grxrd_c_ecoli2 from single species ecoli2 to exchange compartment (EXCHG_ecoli2_grxrd_c_to_grxrd)
   glutaredoxin(reduced) [internal_Species] => Exchange compartment metabolite grxrd [exchange] Closed in the default model.

476. Exchange for pnto__R_c_ecoli2 from single species ecoli2 to exchange compartment (EXCHG_ecoli2_pnto__R_c_to_pnto__R)
   (R)-Pantothenate [internal_Species] => Exchange compartment metabolite pnto__R [exchange] Closed in the default model.

477. Exchange for pser__L_c_ecoli2 from single species ecoli2 to exchange compartment (EXCHG_ecoli2_pser__L_c_to_pser__L)
   O-Phospho-L-serine [internal_Species] => Exchange compartment metabolite pser__L [exchange] Closed in the default model.

478. Exchange for fe3_p_ecoli2 from single species ecoli2 to exchange compartment (EXCHG_ecoli2_fe3_p_to_fe3)
   Fe3+ [internal_Species] => Exchange compartment metabolite fe3 [exchange] Closed in the default model.

479. Exchange for 3oddcoa_c_ecoli2 from single species ecoli2 to exchange compartment (EXCHG_ecoli2_3oddcoa_c_to_3oddcoa)
   3-Oxododecanoyl-CoA [internal_Species] => Exchange compartment metabolite 3oddcoa [exchange] Closed in the default model.

480. Exchange for xu5p__D_c_ecoli2 from single species ecoli2 to exchange compartment (EXCHG_ecoli2_xu5p__D_c_to_xu5p__D)
   D-Xylulose5-phosphate [internal_Species] => Exchange compartment metabolite xu5p__D [exchange] Closed in the default model.

481. Exchange for dhgly_c_ecoli2 from single species ecoli2 to exchange compartment (EXCHG_ecoli2_dhgly_c_to_dhgly)
   dehydroglycine [internal_Species] => Exchange compartment metabolite dhgly [exchange] Closed in the default model.

482. Exchange for dxyl5p_c_ecoli2 from single species ecoli2 to exchange compartment (EXCHG_ecoli2_dxyl5p_c_to_dxyl5p)
   1-deoxy-D-xylulose5-phosphate [internal_Species] => Exchange compartment metabolite dxyl5p [exchange] Closed in the default model.

483. Exchange for alaala_c_ecoli2 from single species ecoli2 to exchange compartment (EXCHG_ecoli2_alaala_c_to_alaala)
   D-Alanyl-D-alanine [internal_Species] => Exchange compartment metabolite alaala [exchange] Closed in the default model.

484. Exchange for oaa_c_ecoli2 from single species ecoli2 to exchange compartment (EXCHG_ecoli2_oaa_c_to_oaa)
   Oxaloacetate [internal_Species] => Exchange compartment metabolite oaa [exchange] Closed in the default model.

485. Exchange for glc__D_p_ecoli2 from single species ecoli2 to exchange compartment (EXCHG_ecoli2_glc__D_p_to_glc__D)
   Exchange compartment metabolite glc__D [exchange] => D-Glucose [internal_Species]

486. Exchange for 3psme_c_ecoli2 from single species ecoli2 to exchange compartment (EXCHG_ecoli2_3psme_c_to_3psme)
   5-O-(1-Carboxyvinyl)-3-phosphoshikimate [internal_Species] => Exchange compartment metabolite 3psme [exchange] Closed in the default model.

487. Exchange for 2dda7p_c_ecoli2 from single species ecoli2 to exchange compartment (EXCHG_ecoli2_2dda7p_c_to_2dda7p)
   2-Dehydro-3-deoxy-D-arabino-heptonate7-phosphate [internal_Species] => Exchange compartment metabolite 2dda7p [exchange] Closed in the default model.

488. Exchange for 3otdcoa_c_ecoli2 from single species ecoli2 to exchange compartment (EXCHG_ecoli2_3otdcoa_c_to_3otdcoa)
   3-Oxotetradecanoyl-CoA [internal_Species] => Exchange compartment metabolite 3otdcoa [exchange] Closed in the default model.

489. Exchange for 3ohcoa_c_ecoli2 from single species ecoli2 to exchange compartment (EXCHG_ecoli2_3ohcoa_c_to_3ohcoa)
   3-Oxohexanoyl-CoA [internal_Species] => Exchange compartment metabolite 3ohcoa [exchange] Closed in the default model.

490. Exchange for dha_c_ecoli2 from single species ecoli2 to exchange compartment (EXCHG_ecoli2_dha_c_to_dha)
   Dihydroxyacetone [internal_Species] => Exchange compartment metabolite dha [exchange] Closed in the default model.

491. Exchange for ile__L_c_ecoli2 from single species ecoli2 to exchange compartment (EXCHG_ecoli2_ile__L_c_to_ile__L)
   L-Isoleucine [internal_Species] => Exchange compartment metabolite ile__L [exchange] Closed in the default model.

492. Exchange for mobd_p_ecoli2 from single species ecoli2 to exchange compartment (EXCHG_ecoli2_mobd_p_to_mobd)
   Molybdate [internal_Species] => Exchange compartment metabolite mobd [exchange] Closed in the default model.

493. Exchange for mdhdhf_c_ecoli2 from single species ecoli2 to exchange compartment (EXCHG_ecoli2_mdhdhf_c_to_mdhdhf)
   (2R,4S)-2-methyl-2,4-dihydroxydihydrofuran-3-one [internal_Species] => Exchange compartment metabolite mdhdhf [exchange] Closed in the default model.

494. Exchange for 5mthf_c_ecoli2 from single species ecoli2 to exchange compartment (EXCHG_ecoli2_5mthf_c_to_5mthf)
   5-Methyltetrahydrofolate [internal_Species] => Exchange compartment metabolite 5mthf [exchange] Closed in the default model.

495. Exchange for cyst__L_c_ecoli2 from single species ecoli2 to exchange compartment (EXCHG_ecoli2_cyst__L_c_to_cyst__L)
   L-Cystathionine [internal_Species] => Exchange compartment metabolite cyst__L [exchange] Closed in the default model.

496. Exchange for dcacoa_c_ecoli2 from single species ecoli2 to exchange compartment (EXCHG_ecoli2_dcacoa_c_to_dcacoa)
   Decanoyl-CoA(n-C10:0CoA) [internal_Species] => Exchange compartment metabolite dcacoa [exchange] Closed in the default model.

497. Exchange for trp__L_c_ecoli2 from single species ecoli2 to exchange compartment (EXCHG_ecoli2_trp__L_c_to_trp__L)
   L-Tryptophan [internal_Species] => Exchange compartment metabolite trp__L [exchange] Closed in the default model.

498. Exchange for ddcaACP_c_ecoli2 from single species ecoli2 to exchange compartment (EXCHG_ecoli2_ddcaACP_c_to_ddcaACP)
   Dodecanoyl-ACP(n-C12:0ACP) [internal_Species] => Exchange compartment metabolite ddcaACP [exchange] Closed in the default model.

499. Exchange for glu5sa_c_ecoli2 from single species ecoli2 to exchange compartment (EXCHG_ecoli2_glu5sa_c_to_glu5sa)
   L-Glutamate5-semialdehyde [internal_Species] => Exchange compartment metabolite glu5sa [exchange] Closed in the default model.

500. Exchange for uppg3_c_ecoli2 from single species ecoli2 to exchange compartment (EXCHG_ecoli2_uppg3_c_to_uppg3)
   UroporphyrinogenIII [internal_Species] => Exchange compartment metabolite uppg3 [exchange] Closed in the default model.

501. Exchange for b2coa_c_ecoli2 from single species ecoli2 to exchange compartment (EXCHG_ecoli2_b2coa_c_to_b2coa)
   Crotonoyl-CoA [internal_Species] => Exchange compartment metabolite b2coa [exchange] Closed in the default model.

502. Exchange for opmeACP_c_ecoli2 from single species ecoli2 to exchange compartment (EXCHG_ecoli2_opmeACP_c_to_opmeACP)
   3-Oxo-pimeloyl-[acyl-carrierprotein]methylester [internal_Species] => Exchange compartment metabolite opmeACP [exchange] Closed in the default model.

503. Exchange for 5caiz_c_ecoli2 from single species ecoli2 to exchange compartment (EXCHG_ecoli2_5caiz_c_to_5caiz)
   5-phosphoribosyl-5-carboxyaminoimidazole [internal_Species] => Exchange compartment metabolite 5caiz [exchange] Closed in the default model.

504. Exchange for e4p_c_ecoli2 from single species ecoli2 to exchange compartment (EXCHG_ecoli2_e4p_c_to_e4p)
   D-Erythrose4-phosphate [internal_Species] => Exchange compartment metabolite e4p [exchange] Closed in the default model.

505. Exchange for acon__C_c_ecoli2 from single species ecoli2 to exchange compartment (EXCHG_ecoli2_acon__C_c_to_acon__C)
   cis-Aconitate [internal_Species] => Exchange compartment metabolite acon__C [exchange] Closed in the default model.

506. Exchange for accoa_c_ecoli2 from single species ecoli2 to exchange compartment (EXCHG_ecoli2_accoa_c_to_accoa)
   Acetyl-CoA [internal_Species] => Exchange compartment metabolite accoa [exchange] Closed in the default model.

507. Exchange for pphn_c_ecoli2 from single species ecoli2 to exchange compartment (EXCHG_ecoli2_pphn_c_to_pphn)
   Prephenate [internal_Species] => Exchange compartment metabolite pphn [exchange] Closed in the default model.

508. Exchange for ctp_c_ecoli2 from single species ecoli2 to exchange compartment (EXCHG_ecoli2_ctp_c_to_ctp)
   CTP [internal_Species] => Exchange compartment metabolite ctp [exchange] Closed in the default model.

509. Exchange for acser_c_ecoli2 from single species ecoli2 to exchange compartment (EXCHG_ecoli2_acser_c_to_acser)
   O-Acetyl-L-serine [internal_Species] => Exchange compartment metabolite acser [exchange] Closed in the default model.

510. Exchange for mg2_p_ecoli2 from single species ecoli2 to exchange compartment (EXCHG_ecoli2_mg2_p_to_mg2)
   magnesium [internal_Species] => Exchange compartment metabolite mg2 [exchange] Closed in the default model.

511. Exchange for ac_p_ecoli2 from single species ecoli2 to exchange compartment (EXCHG_ecoli2_ac_p_to_ac)
   Acetate [internal_Species] => Exchange compartment metabolite ac [exchange]

512. Exchange for damp_c_ecoli2 from single species ecoli2 to exchange compartment (EXCHG_ecoli2_damp_c_to_damp)
   dAMP [internal_Species] => Exchange compartment metabolite damp [exchange] Closed in the default model.

513. Exchange for glyc3p_c_ecoli2 from single species ecoli2 to exchange compartment (EXCHG_ecoli2_glyc3p_c_to_glyc3p)
   Glycerol3-phosphate [internal_Species] => Exchange compartment metabolite glyc3p [exchange] Closed in the default model.

514. Exchange for 3hmrsACP_c_ecoli2 from single species ecoli2 to exchange compartment (EXCHG_ecoli2_3hmrsACP_c_to_3hmrsACP)
   (R)-3-Hydroxytetradecanoyl-[acyl-carrierprotein] [internal_Species] => Exchange compartment metabolite 3hmrsACP [exchange] Closed in the default model.

515. Exchange for citr__L_c_ecoli2 from single species ecoli2 to exchange compartment (EXCHG_ecoli2_citr__L_c_to_citr__L)
   L-Citrulline [internal_Species] => Exchange compartment metabolite citr__L [exchange] Closed in the default model.

516. Exchange for 4ppan_c_ecoli2 from single species ecoli2 to exchange compartment (EXCHG_ecoli2_4ppan_c_to_4ppan)
   D-4#-Phosphopantothenate [internal_Species] => Exchange compartment metabolite 4ppan [exchange] Closed in the default model.

517. Exchange for ser__L_c_ecoli2 from single species ecoli2 to exchange compartment (EXCHG_ecoli2_ser__L_c_to_ser__L)
   L-Serine [internal_Species] => Exchange compartment metabolite ser__L [exchange] Closed in the default model.

518. Exchange for dhnpt_c_ecoli2 from single species ecoli2 to exchange compartment (EXCHG_ecoli2_dhnpt_c_to_dhnpt)
   Dihydroneopterin [internal_Species] => Exchange compartment metabolite dhnpt [exchange] Closed in the default model.

519. Exchange for argsuc_c_ecoli2 from single species ecoli2 to exchange compartment (EXCHG_ecoli2_argsuc_c_to_argsuc)
   N(omega)-(L-Arginino)succinate [internal_Species] => Exchange compartment metabolite argsuc [exchange] Closed in the default model.

520. Exchange for cmp_c_ecoli2 from single species ecoli2 to exchange compartment (EXCHG_ecoli2_cmp_c_to_cmp)
   CMP [internal_Species] => Exchange compartment metabolite cmp [exchange] Closed in the default model.

521. Exchange for iscu__4fe4s_c_ecoli2 from single species ecoli2 to exchange compartment (EXCHG_ecoli2_iscu__4fe4s_c_to_iscu__4fe4s)
   IscUwithbound[4Fe-4S]cluster [internal_Species] => Exchange compartment metabolite iscu__4fe4s [exchange] Closed in the default model.

522. Exchange for asp__L_c_ecoli2 from single species ecoli2 to exchange compartment (EXCHG_ecoli2_asp__L_c_to_asp__L)
   L-Aspartate [internal_Species] => Exchange compartment metabolite asp__L [exchange] Closed in the default model.

523. Exchange for mqn8_c_ecoli2 from single species ecoli2 to exchange compartment (EXCHG_ecoli2_mqn8_c_to_mqn8)
   Menaquinone8 [internal_Species] => Exchange compartment metabolite mqn8 [exchange] Closed in the default model.

524. Exchange for kdo2lipid4_p_ecoli2 from single species ecoli2 to exchange compartment (EXCHG_ecoli2_kdo2lipid4_p_to_kdo2lipid4)
   KDO(2)-lipidIV(A) [internal_Species] => Exchange compartment metabolite kdo2lipid4 [exchange] Closed in the default model.

525. Exchange for 5aop_c_ecoli2 from single species ecoli2 to exchange compartment (EXCHG_ecoli2_5aop_c_to_5aop)
   5-Amino-4-oxopentanoate [internal_Species] => Exchange compartment metabolite 5aop [exchange] Closed in the default model.

526. Exchange for 2ahbut_c_ecoli2 from single species ecoli2 to exchange compartment (EXCHG_ecoli2_2ahbut_c_to_2ahbut)
   (S)-2-Aceto-2-hydroxybutanoate [internal_Species] => Exchange compartment metabolite 2ahbut [exchange] Closed in the default model.

527. Exchange for ade_c_ecoli2 from single species ecoli2 to exchange compartment (EXCHG_ecoli2_ade_c_to_ade)
   Adenine [internal_Species] => Exchange compartment metabolite ade [exchange] Closed in the default model.

528. Exchange for 5aizc_c_ecoli2 from single species ecoli2 to exchange compartment (EXCHG_ecoli2_5aizc_c_to_5aizc)
   5-amino-1-(5-phospho-D-ribosyl)imidazole-4-carboxylate [internal_Species] => Exchange compartment metabolite 5aizc [exchange] Closed in the default model.

529. Exchange for nadh_c_ecoli2 from single species ecoli2 to exchange compartment (EXCHG_ecoli2_nadh_c_to_nadh)
   Nicotinamideadeninedinucleotide-reduced [internal_Species] => Exchange compartment metabolite nadh [exchange] Closed in the default model.

530. Exchange for 3ophb_c_ecoli2 from single species ecoli2 to exchange compartment (EXCHG_ecoli2_3ophb_c_to_3ophb)
   3-Octaprenyl-4-hydroxybenzoate [internal_Species] => Exchange compartment metabolite 3ophb [exchange] Closed in the default model.

531. Exchange for aspsa_c_ecoli2 from single species ecoli2 to exchange compartment (EXCHG_ecoli2_aspsa_c_to_aspsa)
   L-Aspartate4-semialdehyde [internal_Species] => Exchange compartment metabolite aspsa [exchange] Closed in the default model.

532. Exchange for quln_c_ecoli2 from single species ecoli2 to exchange compartment (EXCHG_ecoli2_quln_c_to_quln)
   Quinolinate [internal_Species] => Exchange compartment metabolite quln [exchange] Closed in the default model.

533. Exchange for tyr__L_c_ecoli2 from single species ecoli2 to exchange compartment (EXCHG_ecoli2_tyr__L_c_to_tyr__L)
   L-Tyrosine [internal_Species] => Exchange compartment metabolite tyr__L [exchange] Closed in the default model.

534. Exchange for 5apru_c_ecoli2 from single species ecoli2 to exchange compartment (EXCHG_ecoli2_5apru_c_to_5apru)
   5-Amino-6-(5#-phosphoribosylamino)uracil [internal_Species] => Exchange compartment metabolite 5apru [exchange] Closed in the default model.

535. Exchange for eig3p_c_ecoli2 from single species ecoli2 to exchange compartment (EXCHG_ecoli2_eig3p_c_to_eig3p)
   D-erythro-1-(Imidazol-4-yl)glycerol3-phosphate [internal_Species] => Exchange compartment metabolite eig3p [exchange] Closed in the default model.

536. Exchange for adp_c_ecoli2 from single species ecoli2 to exchange compartment (EXCHG_ecoli2_adp_c_to_adp)
   ADP [internal_Species] => Exchange compartment metabolite adp [exchange] Closed in the default model.

537. Exchange for pe160_p_ecoli2 from single species ecoli2 to exchange compartment (EXCHG_ecoli2_pe160_p_to_pe160)
   phosphatidylethanolamine(dihexadecanoyl,n-C16:0) [internal_Species] => Exchange compartment metabolite pe160 [exchange] Closed in the default model.

538. Exchange for actp_c_ecoli2 from single species ecoli2 to exchange compartment (EXCHG_ecoli2_actp_c_to_actp)
   Acetylphosphate [internal_Species] => Exchange compartment metabolite actp [exchange] Closed in the default model.

539. Exchange for 25drapp_c_ecoli2 from single species ecoli2 to exchange compartment (EXCHG_ecoli2_25drapp_c_to_25drapp)
   2,5-Diamino-6-(ribosylamino)-4-(3H)-pyrimidinone5#-phosphate [internal_Species] => Exchange compartment metabolite 25drapp [exchange] Closed in the default model.

540. Exchange for mththf_c_ecoli2 from single species ecoli2 to exchange compartment (EXCHG_ecoli2_mththf_c_to_mththf)
   (2R,4S)-2-methyl-2,3,3,4-tetrahydroxytetrahydrofuran [internal_Species] => Exchange compartment metabolite mththf [exchange]

541. Exchange for ara5p_c_ecoli2 from single species ecoli2 to exchange compartment (EXCHG_ecoli2_ara5p_c_to_ara5p)
   D-Arabinose5-phosphate [internal_Species] => Exchange compartment metabolite ara5p [exchange] Closed in the default model.

542. Exchange for ckdo_c_ecoli2 from single species ecoli2 to exchange compartment (EXCHG_ecoli2_ckdo_c_to_ckdo)
   CMP-3-deoxy-D-manno-octulosonate [internal_Species] => Exchange compartment metabolite ckdo [exchange] Closed in the default model.

543. Exchange for pram_c_ecoli2 from single species ecoli2 to exchange compartment (EXCHG_ecoli2_pram_c_to_pram)
   5-Phospho-beta-D-ribosylamine [internal_Species] => Exchange compartment metabolite pram [exchange] Closed in the default model.

544. Exchange for 3pg_c_ecoli2 from single species ecoli2 to exchange compartment (EXCHG_ecoli2_3pg_c_to_3pg)
   3-Phospho-D-glycerate [internal_Species] => Exchange compartment metabolite 3pg [exchange] Closed in the default model.

545. Exchange for coa_c_ecoli2 from single species ecoli2 to exchange compartment (EXCHG_ecoli2_coa_c_to_coa)
   CoenzymeA [internal_Species] => Exchange compartment metabolite coa [exchange] Closed in the default model.

546. Exchange for rhcys_c_ecoli2 from single species ecoli2 to exchange compartment (EXCHG_ecoli2_rhcys_c_to_rhcys)
   S-Ribosyl-L-homocysteine [internal_Species] => Exchange compartment metabolite rhcys [exchange] Closed in the default model.

547. Exchange for 10fthf_c_ecoli2 from single species ecoli2 to exchange compartment (EXCHG_ecoli2_10fthf_c_to_10fthf)
   10-Formyltetrahydrofolate [internal_Species] => Exchange compartment metabolite 10fthf [exchange] Closed in the default model.

548. Exchange for occoa_c_ecoli2 from single species ecoli2 to exchange compartment (EXCHG_ecoli2_occoa_c_to_occoa)
   Octanoyl-CoA(n-C8:0CoA) [internal_Species] => Exchange compartment metabolite occoa [exchange] Closed in the default model.

549. Exchange for g6p_c_ecoli2 from single species ecoli2 to exchange compartment (EXCHG_ecoli2_g6p_c_to_g6p)
   D-Glucose6-phosphate [internal_Species] => Exchange compartment metabolite g6p [exchange] Closed in the default model.

550. Exchange for anth_c_ecoli2 from single species ecoli2 to exchange compartment (EXCHG_ecoli2_anth_c_to_anth)
   Anthranilate [internal_Species] => Exchange compartment metabolite anth [exchange] Closed in the default model.

551. Exchange for acgam1p_c_ecoli2 from single species ecoli2 to exchange compartment (EXCHG_ecoli2_acgam1p_c_to_acgam1p)
   N-Acetyl-D-glucosamine1-phosphate [internal_Species] => Exchange compartment metabolite acgam1p [exchange] Closed in the default model.

552. Exchange for acglu_c_ecoli2 from single species ecoli2 to exchange compartment (EXCHG_ecoli2_acglu_c_to_acglu)
   N-Acetyl-L-glutamate [internal_Species] => Exchange compartment metabolite acglu [exchange] Closed in the default model.

553. Exchange for 5drib_c_ecoli2 from single species ecoli2 to exchange compartment (EXCHG_ecoli2_5drib_c_to_5drib)
   5#-deoxyribose [internal_Species] => Exchange compartment metabolite 5drib [exchange]

554. Exchange for prbamp_c_ecoli2 from single species ecoli2 to exchange compartment (EXCHG_ecoli2_prbamp_c_to_prbamp)
   1-(5-Phosphoribosyl)-AMP [internal_Species] => Exchange compartment metabolite prbamp [exchange] Closed in the default model.

555. Exchange for glyc_p_ecoli2 from single species ecoli2 to exchange compartment (EXCHG_ecoli2_glyc_p_to_glyc)
   Glycerol [internal_Species] => Exchange compartment metabolite glyc [exchange] Closed in the default model.

556. Exchange for h2mb4p_c_ecoli2 from single species ecoli2 to exchange compartment (EXCHG_ecoli2_h2mb4p_c_to_h2mb4p)
   1-hydroxy-2-methyl-2-(E)-butenyl4-diphosphate [internal_Species] => Exchange compartment metabolite h2mb4p [exchange] Closed in the default model.

557. Exchange for nicrnt_c_ecoli2 from single species ecoli2 to exchange compartment (EXCHG_ecoli2_nicrnt_c_to_nicrnt)
   NicotinateD-ribonucleotide [internal_Species] => Exchange compartment metabolite nicrnt [exchange] Closed in the default model.

558. Exchange for 6hmhptpp_c_ecoli2 from single species ecoli2 to exchange compartment (EXCHG_ecoli2_6hmhptpp_c_to_6hmhptpp)
   6-hydroxymethyl-dihydropterinpyrophosphate [internal_Species] => Exchange compartment metabolite 6hmhptpp [exchange] Closed in the default model.

559. Exchange for dhpt_c_ecoli2 from single species ecoli2 to exchange compartment (EXCHG_ecoli2_dhpt_c_to_dhpt)
   Dihydropteroate [internal_Species] => Exchange compartment metabolite dhpt [exchange] Closed in the default model.

560. Exchange for fgam_c_ecoli2 from single species ecoli2 to exchange compartment (EXCHG_ecoli2_fgam_c_to_fgam)
   N2-Formyl-N1-(5-phospho-D-ribosyl)glycinamide [internal_Species] => Exchange compartment metabolite fgam [exchange] Closed in the default model.

561. Exchange for 4per_c_ecoli2 from single species ecoli2 to exchange compartment (EXCHG_ecoli2_4per_c_to_4per)
   4-Phospho-D-erythronate [internal_Species] => Exchange compartment metabolite 4per [exchange] Closed in the default model.

562. Exchange for thf_c_ecoli2 from single species ecoli2 to exchange compartment (EXCHG_ecoli2_thf_c_to_thf)
   5,6,7,8-Tetrahydrofolate [internal_Species] => Exchange compartment metabolite thf [exchange] Closed in the default model.

563. Exchange for asn__L_c_ecoli2 from single species ecoli2 to exchange compartment (EXCHG_ecoli2_asn__L_c_to_asn__L)
   L-Asparagine [internal_Species] => Exchange compartment metabolite asn__L [exchange] Closed in the default model.

564. Exchange for mn2_p_ecoli2 from single species ecoli2 to exchange compartment (EXCHG_ecoli2_mn2_p_to_mn2)
   Mn2+ [internal_Species] => Exchange compartment metabolite mn2 [exchange] Closed in the default model.

565. Exchange for methf_c_ecoli2 from single species ecoli2 to exchange compartment (EXCHG_ecoli2_methf_c_to_methf)
   5,10-Methenyltetrahydrofolate [internal_Species] => Exchange compartment metabolite methf [exchange] Closed in the default model.

566. Exchange for mql8_c_ecoli2 from single species ecoli2 to exchange compartment (EXCHG_ecoli2_mql8_c_to_mql8)
   Menaquinol8 [internal_Species] => Exchange compartment metabolite mql8 [exchange] Closed in the default model.

567. Exchange for prfp_c_ecoli2 from single species ecoli2 to exchange compartment (EXCHG_ecoli2_prfp_c_to_prfp)
   1-(5-Phosphoribosyl)-5-[(5-phosphoribosylamino)methylideneamino]imidazole-4-carboxamide [internal_Species] => Exchange compartment metabolite prfp [exchange] Closed in the default model.

568. Exchange for u3aga_c_ecoli2 from single species ecoli2 to exchange compartment (EXCHG_ecoli2_u3aga_c_to_u3aga)
   UDP-3-O-(3-hydroxytetradecanoyl)-N-acetylglucosamine [internal_Species] => Exchange compartment metabolite u3aga [exchange] Closed in the default model.